Aminosugars metabolism in Acinetobacter baumannii strain 470.3356
Subsystem of iCN718 strain model 470.3356, a genome-scale metabolic model of Acinetobacter baumannii strain 470.3356. It holds 10 reactions and 8 genes.

- D-Fructose 6-phosphate + L-Glutamine => D-Glucosamine 6-phosphate + L-Glutamate in the cytosol. Glutamine-fructose-6-phosphate transaminase (EC 2.6.1.16), encoded by ABAYE0089.
- D-Glucosamine 1-phosphate <=> D-Glucosamine 6-phosphate in the cytosol. Phosphoglucosamine mutase (EC 5.4.2.10), encoded by ABAYE0167.
- Acetyl-CoA + D-Glucosamine 1-phosphate => N-Acetyl-D-glucosamine 1-phosphate + CoA + H+ in the cytosol. Glucosamine-1-phosphate N-acetyltransferase (EC 2.3.1.157, 2.3.1.4), encoded by ABAYE0090.
- N-Acetyl-D-glucosamine 1-phosphate + H+ + UTP C9H11N2O15P3 <=> Diphosphate + UDP-N-acetyl-D-glucosamine in the cytosol. UDP-N-acetylglucosamine diphosphorylase (EC 2.7.7.23), encoded by ABAYE0090.
- H2O + UDP-N-acetyl-D-glucosamine <=> N-Acetyl-D-mannosamine + H+ + UDP C9H11N2O12P2 in the cytosol. UDP-N-acetyl-D-glucosamine 2-epimerase (Hydrolysis) (EC 3.2.1.183, 5.1.3.14, 5.1.3.7), encoded by ABAYE0969.
- UDP-N-acetyl-D-glucosamine <=> UDP-N-acetyl-D-mannosamine in the cytosol. UDP-N-acetylglucosamine 2-epimerase (EC 5.1.3.14), encoded by ABAYE0969.
- H2O + 2 NAD+ + UDP-N-acetyl-D-mannosamine => 3 H+ + 2 NADH + UDP-N-acetyl-D-mannosaminouronate in the cytosol. UDP-N-acetyl-D-mannosamine oxidoreductase (EC 1.1.1.336), encoded by ABAYE3815.
- Phosphoenolpyruvate + UDP-N-acetyl-D-glucosamine => Phosphate + UDP-N-acetyl-3-O-(1-carboxyvinyl)-D-glucosamine in the cytosol. UDP-N-acetylglucosamine 1-carboxyvinyltransferase (EC 2.5.1.7), encoded by ABAYE3133.
- H+ + NADPH + UDP-N-acetyl-3-O-(1-carboxyvinyl)-D-glucosamine => NADP+ + UDP-N-acetylmuramate in the cytosol. UDP-N-acetylenolpyruvoylglucosamine reductase (EC 1.3.1.98), encoded by ABAYE1526.
- N,N'-diacetylchitobiose + H2O => 2 N-Acetyl-D-glucosamine in the cytosol. Beta-N-acetylhexosaminidase, cytosol (EC 3.2.1.52), encoded by ABAYE3272.

Genes: ABAYE0089, ABAYE0167, ABAYE0090, ABAYE0969, ABAYE3815, ABAYE3133, ABAYE1526, ABAYE3272